GCA_029023865.1 (dienerlab/2026_strain_course): palmitoleate biosynthesis I (from (5Z)-dodec-5-enoate)
Organism: an organism or community that the file does not name
81 reactions and 13 genes.

- H+ + NADH + (2E)-Dodecenoyl-[acp] → NAD + Dodecanoyl-ACP in the cytosol. Dodecanoyl-[acyl-carrier protein]:malonyl-CoA C-acyltransferase(decarboxylating, oxoacyl- and enoyl-reducing) (EC 2.3.1.85, 2.3.1.86), encoded by CP118969_1_1143 or CP118969_1_1276 or CP118969_1_1947. KEGG R04724; MetaNetX MNXR109080.
- H+ + Dodecanoyl-ACP + Malonyl-acyl-carrierprotein- → CO2 + 3-oxotetradecanoyl-acp + ACP in the cytosol. dodecanoyl-[acyl-carrier-protein]:malonyl-[acyl-carrier-protein] C-acyltransferase (decarboxylating) (EC 2.3.1.180), encoded by CP118969_1_1143 or CP118969_1_1276 or CP118969_1_1733 or CP118969_1_1752 or CP118969_1_1753 or CP118969_1_1756. KEGG R04726; MetaNetX MNXR109082.
- NADP + HMA ⇌ H+ + NADPH + 3-oxotetradecanoyl-acp in the cytosol. (3R)-3-Hydroxytetradecanoyl-[acyl-carrier-protein]:NADP+ oxidoreductase (EC 2.3.1.85, 2.3.1.86), encoded by CP118969_1_1143 or CP118969_1_1276 or CP118969_1_1753. KEGG R04566; MetaNetX MNXR94944.
- H2O + Dodecanoyl-ACP → H+ + ACP + ddca in the cytosol. Dodecanoyl-[acyl-carrier-protein] hydrolase (EC 3.1.2.21), encoded by CP118969_1_105 or CP118969_1_1143 or CP118969_1_1677 or CP118969_1_1701 or CP118969_1_2240. KEGG R04014; MetaNetX MNXR108591.
- (R)-3-Hydroxybutanoyl-[acyl-carrier protein] → H2O + But-2-enoyl-[acyl-carrier protein] in the cytosol. (3R)-3-Hydroxybutanoyl-[acyl-carrier-protein] hydro-lyase (EC 4.2.1.59), encoded by CP118969_1_1750 or CP118969_1_1948. KEGG R04428; MetaNetX MNXR94886.
- H+ + NADH + But-2-enoyl-[acyl-carrier protein] → NAD + Butyryl-ACP in the cytosol. Butyryl-[acyl-carrier protein]:malonyl-CoA C-acyltransferase(decarboxylating, oxoacyl- and enoyl-reducing) (EC 2.3.1.85, 2.3.1.86), encoded by CP118969_1_1143 or CP118969_1_1276 or CP118969_1_1947. KEGG R04429; MetaNetX MNXR108883.
- H+ + Butyryl-ACP + Malonyl-acyl-carrierprotein- → CO2 + 3-Oxohexanoyl-[acp] + ACP in the cytosol. butyryl-[acyl-carrier protein]:malonyl-[acyl-carrier-protein] C-acyltransferase (decarboxylating) (EC 2.3.1.180), encoded by CP118969_1_1143 or CP118969_1_1276 or CP118969_1_1733 or CP118969_1_1752 or CP118969_1_1753 or CP118969_1_1756. KEGG R04952; MetaNetX MNXR109245.
- NADP + D-3-Hydroxyhexanoyl-[acp] ⇌ H+ + NADPH + 3-Oxohexanoyl-[acp] in the cytosol. (3R)-3-Hydroxyhexanoyl-[acyl-carrier-protein]:NADP+ oxidoreductase (EC 2.3.1.85, 2.3.1.86), encoded by CP118969_1_1143 or CP118969_1_1276 or CP118969_1_1753. KEGG R04953; MetaNetX MNXR94952.
- (R)-3-Hydroxyacyl-[acyl-carrier protein] ⇌ H2O + But-2-enoyl-[acyl-carrier protein] in the cytosol. 3-hydroxyacyl-[acyl-carrier-protein] dehydratase (n-C4:0) (EC 4.2.1.59), encoded by CP118969_1_1750 or CP118969_1_1948.
- D-3-Hydroxyhexanoyl-[acp] ⇌ H2O + (2E)-Hexenoyl-[acp] in the cytosol. (3R)-3-Hydroxybutanoyl-[acyl-carrier-protein] hydro-lyase (EC 2.3.1.85, 2.3.1.86), encoded by CP118969_1_1143 or CP118969_1_1276 or CP118969_1_1733 or CP118969_1_1750 or CP118969_1_1753 or CP118969_1_1948. KEGG R04954; MetaNetX MNXR94887.
- H+ + NADH + (2E)-Hexenoyl-[acp] → NAD + Hexanoyl-ACP in the cytosol. Hexanoyl-[acyl-carrier protein]:malonyl-CoA C-acyltransferase(decarboxylating, oxoacyl- and enoyl-reducing) (EC 2.3.1.85, 2.3.1.86), encoded by CP118969_1_1143 or CP118969_1_1276 or CP118969_1_1947. KEGG R04955; MetaNetX MNXR109246.
- H+ + Hexanoyl-ACP + Malonyl-acyl-carrierprotein- → CO2 + 3-oxooctanoyl-acp + ACP in the cytosol. hexanoyl-[acyl-carrier protein]:malonyl-[acyl-carrier-protein] C-acyltransferase (decarboxylating) (EC 2.3.1.180), encoded by CP118969_1_1143 or CP118969_1_1276 or CP118969_1_1733 or CP118969_1_1752 or CP118969_1_1753 or CP118969_1_1756. KEGG R04957; MetaNetX MNXR109248.
- NADP + (R)-3-Hydroxyoctanoyl-[acyl-carrier protein] ⇌ H+ + NADPH + 3-oxooctanoyl-acp in the cytosol. (3R)-3-Hydroxyoctanoyl-[acyl-carrier-protein]:NADP+ oxidoreductase (EC 2.3.1.85, 2.3.1.86), encoded by CP118969_1_1143 or CP118969_1_1276 or CP118969_1_1753. KEGG R04536; MetaNetX MNXR94953.
- R-3-hydroxypalmitoyl-acyl-carrierprotein- ⇌ H2O + (2E)-Hexadecenoyl-[acp] in the cytosol. (3R)-3-Hydroxypalmitoyl-[acyl-carrier-protein] hydro-lyase (EC 2.3.1.85, 2.3.1.86), encoded by CP118969_1_1143 or CP118969_1_1276 or CP118969_1_1733 or CP118969_1_1750 or CP118969_1_1753 or CP118969_1_1948. KEGG R04544; MetaNetX MNXR94881.
- H+ + NADH + (2E)-Hexadecenoyl-[acp] → NAD + hexadecanoyl-acp in the cytosol. Hexadecanoyl-[acyl-carrier protein]:malonyl-CoA C-acyltransferase(decarboxylating, oxoacyl- and enoyl-reducing) (EC 2.3.1.85, 2.3.1.86), encoded by CP118969_1_1143 or CP118969_1_1276 or CP118969_1_1947. KEGG R04969; MetaNetX MNXR109258.
- H+ + NADH + (2E)-Hexadecenoyl-[acp] → NAD + Palmitoyl-ACP in the cytosol. trans hexadecenoyl-[acp] reductase (EC 1.3.1.9), encoded by CP118969_1_1947.
- H+ + Malonyl-acyl-carrierprotein- + Palmitoyl-ACP → CO2 + ACP + 3-Oxooctadecanoyl-[acyl-carrier protein] in the cytosol. 3-oxoacyl-[acyl-carrier-protein] synthase (n-C18:0) (EC 2.3.1.179, 2.3.1.41), encoded by CP118969_1_1752.
- H+ + NADPH + 3-Oxooctadecanoyl-[acyl-carrier protein] ⇌ NADP + R-3-Hydroxyoctadecanoyl-acyl-carrierprotein- in the cytosol. 3-oxoacyl-[acyl-carrier-protein] reductase (n-C18:0) (EC 1.1.1.100), no gene assigned.
- R-3-Hydroxyoctadecanoyl-acyl-carrierprotein- → H2O + trans-octadec-2-enoyl-[acyl-carrier protein] in the cytosol. 3-hydroxyacyl-[acyl-carrier-protein] dehydratase (n-C18:0) (EC 4.2.1.59), encoded by CP118969_1_1750 or CP118969_1_1948. KEGG R07764; MetaNetX MNXR94883.
- (R)-3-Hydroxyoctanoyl-[acyl-carrier protein] → H2O + (2E)-Octenoyl-[acp] in the cytosol. (3R)-3-Hydroxybutanoyl-[acyl-carrier-protein] hydro-lyase (EC 2.3.1.85, 2.3.1.86), encoded by CP118969_1_1143 or CP118969_1_1276 or CP118969_1_1733 or CP118969_1_1750 or CP118969_1_1753 or CP118969_1_1948. KEGG R04537; MetaNetX MNXR94888.
- H+ + NADH + (2E)-Octenoyl-[acp] → NAD + Octanoyl-ACP in the cytosol. Octanoyl-[acyl-carrier protein]:malonyl-CoA C-acyltransferase(decarboxylating, oxoacyl- and enoyl-reducing) (EC 2.3.1.85, 2.3.1.86), encoded by CP118969_1_1143 or CP118969_1_1276 or CP118969_1_1947. KEGG R04958; MetaNetX MNXR109249.
- H+ + Octanoyl-ACP + Malonyl-acyl-carrierprotein- → CO2 + 3-oxodecanoyl-acp + ACP in the cytosol. Octanoyl-[acyl-carrier protein]:malonyl-[acyl-carrier-protein] C-acyltransferase (decarboxylating) (EC 2.3.1.180), encoded by CP118969_1_1143 or CP118969_1_1276 or CP118969_1_1733 or CP118969_1_1752 or CP118969_1_1753 or CP118969_1_1756. KEGG R04960; MetaNetX MNXR109251.
- H+ + NADPH + 3-oxodecanoyl-acp → NADP + (R)-3-Hydroxydecanoyl-[acyl-carrier protein] in the cytosol. (3R)-3-Hydroxydecanoyl-[acyl-carrier-protein]:NADP+ oxidoreductase (EC 2.3.1.85, 2.3.1.86), encoded by CP118969_1_1143 or CP118969_1_1276 or CP118969_1_1753. KEGG R04534; MetaNetX MNXR94941.
- (R)-3-Hydroxydecanoyl-[acyl-carrier protein] ⇌ H2O + (2E)-Decenoyl-[acp] in the cytosol. (3R)-3-Hydroxybutanoyl-[acyl-carrier-protein] hydro-lyase (EC 2.3.1.85, 2.3.1.86), encoded by CP118969_1_1143 or CP118969_1_1276 or CP118969_1_1733 or CP118969_1_1750 or CP118969_1_1753 or CP118969_1_1948. KEGG R04535; MetaNetX MNXR94876.
- H+ + NADH + (2E)-Decenoyl-[acp] → NAD + Decanoyl-ACP in the cytosol. Decanoyl-[acyl-carrier protein]:malonyl-CoA C-acyltransferase(decarboxylating, oxoacyl- and enoyl-reducing) (EC 2.3.1.85, 2.3.1.86), encoded by CP118969_1_1143 or CP118969_1_1276 or CP118969_1_1947. KEGG R04961; MetaNetX MNXR109252.
- H+ + Decanoyl-ACP + Malonyl-acyl-carrierprotein- → CO2 + 3-oxododecanoyl-acp + ACP in the cytosol. Decanoyl-[acyl-carrier protein]:malonyl-[acyl-carrier-protein] C-acyltransferase (decarboxylating) (EC 2.3.1.180), encoded by CP118969_1_1143 or CP118969_1_1276 or CP118969_1_1733 or CP118969_1_1752 or CP118969_1_1753 or CP118969_1_1756. KEGG R04963; MetaNetX MNXR109254.
- NADP + D-3-Hydroxydodecanoyl-[acp] ⇌ H+ + NADPH + 3-oxododecanoyl-acp in the cytosol. (3R)-3-Hydroxydodecanoyl-[acyl-carrier-protein]:NADP+ oxidoreductase (EC 2.3.1.85, 2.3.1.86), encoded by CP118969_1_1143 or CP118969_1_1276 or CP118969_1_1753. KEGG R04964; MetaNetX MNXR94942.
- H2O + Decanoyl-ACP → H+ + ACP + Decanoate in the cytosol. fatty-acyl-ACP hydrolase (EC 3.1.2.14), no gene assigned. KEGG R08158; MetaNetX MNXR111735.
- H2O + Octanoyl-ACP → H+ + ACP + octanoate in the cytosol. fatty-acyl-ACP hydrolase (EC 3.1.2.14), no gene assigned. KEGG R08157; MetaNetX MNXR111734.
- HMA ⇌ H2O + (2E)-Tetradecenoyl-[acp] in the cytosol. (3R)-3-Hydroxypalmitoyl-[acyl-carrier-protein] hydro-lyase (EC 2.3.1.85, 2.3.1.86), encoded by CP118969_1_1143 or CP118969_1_1276 or CP118969_1_1733 or CP118969_1_1750 or CP118969_1_1753 or CP118969_1_1948. KEGG R04568; MetaNetX MNXR94879.
- H+ + NADH + (2E)-Tetradecenoyl-[acp] → NAD + Myristoyl-ACP in the cytosol. Tetradecanoyl-[acyl-carrier protein]:malonyl-CoA C-acyltransferase(decarboxylating, oxoacyl- and enoyl-reducing) (EC 2.3.1.85, 2.3.1.86), encoded by CP118969_1_1143 or CP118969_1_1276 or CP118969_1_1947. KEGG R04966; MetaNetX MNXR109255.
- H+ + Myristoyl-ACP + Malonyl-acyl-carrierprotein- → CO2 + 3-oxohexadecanoyl-acp + ACP in the cytosol. Tetradecanoyl-[acyl-carrier protein]:malonyl-[acyl-carrier-protein] C-acyltransferase (decarboxylating) (EC 2.3.1.180), encoded by CP118969_1_1143 or CP118969_1_1276 or CP118969_1_1733 or CP118969_1_1752 or CP118969_1_1753 or CP118969_1_1756. KEGG R04968; MetaNetX MNXR109257.
- NADP + R-3-hydroxypalmitoyl-acyl-carrierprotein- ⇌ H+ + NADPH + 3-oxohexadecanoyl-acp in the cytosol. (3R)-3-Hydroxypalmitoyl-[acyl-carrier-protein]:NADP+ oxidoreductase (EC 2.3.1.85, 2.3.1.86), encoded by CP118969_1_1143 or CP118969_1_1276 or CP118969_1_1753. KEGG R04543; MetaNetX MNXR94946.
- H2O + Myristoyl-ACP → H+ + ACP + Myristic acid in the cytosol. fatty-acyl-ACP hydrolase (EC 3.1.2.14), no gene assigned. KEGG R08159; MetaNetX MNXR111736.
- NADP + (R)-3-Hydroxybutanoyl-[acyl-carrier protein] ⇌ H+ + NADPH + Acetoacetyl-ACP in the cytosol. (3R)-3-Hydroxybutanoyl-[acyl-carrier protein]:NADP+ oxidoreductase (EC 2.3.1.85, 2.3.1.86), encoded by CP118969_1_1143 or CP118969_1_1276 or CP118969_1_1753. KEGG R04533; MetaNetX MNXR94951.
- H+ + Malonyl-acyl-carrierprotein- + Acetyl-ACP → CO2 + Acetoacetyl-ACP + ACP in the cytosol. Acyl-[acyl-carrier-protein]:malonyl-[acyl-carrier-protein] C-acyltransferase (decarboxylating) (EC 2.3.1.180), encoded by CP118969_1_1143 or CP118969_1_1276 or CP118969_1_1733 or CP118969_1_1752 or CP118969_1_1753 or CP118969_1_1756. KEGG R04355; MetaNetX MNXR100912.
- H+ + NADPH + 4-methyl-3-oxo-hexanoyl-ACP ⇌ NADP + 4-methyl-3-hydroxy-hexanoyl-ACP in the cytosol. 4-methyl-3-oxo-hexanoyl-ACP:NADP+ oxidoreductase (EC 1.1.1.100), no gene assigned.
- H+ + NADPH + 6-methyl-3-oxo-octanoyl-ACP ⇌ NADP + 6-methyl-3-hydroxy-octanoyl-ACP in the cytosol. 6-methyl-3-oxo-octanoyl-ACP:NADP+ oxidoreductase (EC 1.1.1.100), no gene assigned.
- H+ + NADPH + 8-methyl-3-oxo-decanoyl-ACP ⇌ NADP + 8-methyl-3-hydroxy-decanoyl-ACP in the cytosol. 8-methyl-3-oxo-decanoyl-ACP:NADP+ oxidoreductase (EC 1.1.1.100), no gene assigned.
- H+ + NADPH + 10-methyl-3-oxo-dodecanoyl-ACP ⇌ NADP + 10-methyl-3-hydroxy-dodecanoyl-ACP in the cytosol. 10-methyl-3-oxo-dodecanoyl-ACP:NADP+ oxidoreductase (EC 1.1.1.100), no gene assigned.
- H+ + NADPH + 12-methyl-3-oxo-tetra-decanoyl-ACP ⇌ NADP + 12-methyl-3-hydroxy-tetra-decanoyl-ACP in the cytosol. 12-methyl-3-oxo-tetra-decanoyl-ACP:NADP+ oxidoreductase (EC 1.1.1.100), no gene assigned.
- H+ + NADPH + 14-methyl-3-oxo-hexa-decanoyl-ACP ⇌ NADP + 14-methyl-3-hydroxy-hexa-decanoyl-ACP in the cytosol. 14-methyl-3-oxo-hexa-decanoyl-ACP:NADP+ oxidoreductase (EC 1.1.1.100), no gene assigned.
- H+ + NADPH + 5-methyl-3-oxo-hexanoyl-ACP ⇌ NADP + 5-methyl-3-hydroxy-hexanoyl-ACP in the cytosol. 5-methyl-3-oxo-hexanoyl-ACP:NADP+ oxidoreductase (EC 1.1.1.100), no gene assigned.
- H+ + NADPH + 7-methyl-3-oxo-octanoyl-ACP ⇌ NADP + 7-methyl-3-hydroxy-octanoyl-ACP in the cytosol. 7-methyl-3-oxo-octanoyl-ACP:NADP+ oxidoreductase (EC 1.1.1.100), no gene assigned.
- H+ + NADPH + 9-methyl-3-oxo-decanoyl-ACP ⇌ NADP + 9-methyl-3-hydroxy-decanoyl-ACP in the cytosol. 9-methyl-3-oxo-decanoyl-ACP:NADP+ oxidoreductase (EC 1.1.1.100), no gene assigned.
- H+ + NADPH + 11-methyl-3-oxo-dodecanoyl-ACP ⇌ NADP + 11-methyl-3-hydroxy-dodecanoyl-ACP in the cytosol. 11-methyl-3-oxo-dodecanoyl-ACP:NADP+ oxidoreductase (EC 1.1.1.100), no gene assigned.
- H+ + NADPH + 13-methyl-3-oxo-tetra-decanoyl-ACP ⇌ NADP + 13-methyl-3-hydroxy-tetra-decanoyl-ACP in the cytosol. 13-methyl-3-oxo-tetra-decanoyl-ACP:NADP+ oxidoreductase (EC 1.1.1.100), no gene assigned.
- H+ + NADPH + 15-methyl-3-oxo-hexa-decanoyl-ACP ⇌ NADP + 15-methyl-3-hydroxy-hexa-decanoyl-ACP in the cytosol. 15-methyl-3-oxo-hexa-decanoyl-ACP:NADP+ oxidoreductase (EC 1.1.1.100), no gene assigned.
- H+ + NADPH + 4-methyl-3-oxo-pentanoyl-ACP ⇌ NADP + 4-methyl-3-hydroxy-pentanoyl-ACP in the cytosol. 4-methyl-3-oxo-pentanoyl-ACP:NADP+ oxidoreductase (EC 1.1.1.100), no gene assigned.
- H+ + NADPH + 6-methyl-3-oxo-heptanoyl-ACP ⇌ NADP + 6-methyl-3-hydroxy-heptanoyl-ACP in the cytosol. 6-methyl-3-oxo-heptanoyl-ACP:NADP+ oxidoreductase (EC 1.1.1.100), no gene assigned.
- H+ + NADPH + 8-methyl-3-oxo-nonanoyl-ACP ⇌ NADP + 8-methyl-3-hydroxy-nonanoyl-ACP in the cytosol. 8-methyl-3-oxo-nonanoyl-ACP:NADP+ oxidoreductase (EC 1.1.1.100), no gene assigned.
- H+ + NADPH + 10-methyl-3-oxo-undecanoyl-ACP ⇌ NADP + 10-methyl-3-hydroxy-undecanoyl-ACP in the cytosol. 10-methyl-3-oxo-undecanoyl-ACP:NADP+ oxidoreductase (EC 1.1.1.100), no gene assigned.
- H+ + NADPH + 12-methyl-3-oxo-tridecanoyl-ACP ⇌ NADP + 12-methyl-3-hydroxy-tridecanoyl-ACP in the cytosol. 12-methyl-3-oxo-tridecanoyl-ACP:NADP+ oxidoreductase (EC 1.1.1.100), no gene assigned.
- H+ + NADPH + 14-methyl-3-oxo-pentadecanoyl-ACP ⇌ NADP + 14-methyl-3-hydroxy-pentadecanoyl-ACP in the cytosol. 14-methyl-3-oxo-pentadecanoyl-ACP:NADP+ oxidoreductase (EC 1.1.1.100), no gene assigned.
- H+ + NADPH + 3-Oxooctodecanoyl-ACP ⇌ NADP + 3-Hydroxyoctodecanoyl-ACP in the cytosol. 3-Hydroxyoctodecanoyl-ACP:NADP+ oxidoreductase (EC 1.1.1.100), no gene assigned.
- H+ + NADH + trans-2,3-Dehydroacyl-[acyl-carrier protein] → NAD + Acyl-[acyl-carrier protein] in the cytosol. acyl-[acyl-carrier-protein]:NAD+ oxidoreductase (EC 1.3.1.9), encoded by CP118969_1_1947. KEGG R01403; MetaNetX MNXR106970.
- R-3-hydroxypalmitoyl-acyl-carrierprotein- ⇌ H2O + 2-Hexadecenoyl-[acyl-carrier protein] in the cytosol. (3R)-3-Hydroxypalmitoyl-[acyl-carrier protein] hydro-lyase (EC 4.2.1.59), encoded by CP118969_1_1750 or CP118969_1_1948.
- H+ + NADH + (2E)-Octadecenoyl-[acp] → NAD + Stearoyl-[acyl-carrier protein] in the cytosol. rxn07579 (EC 1.3.1.9), encoded by CP118969_1_1947. KEGG R07765; MetaNetX MNXR111353.
- H2O + Stearoyl-[acyl-carrier protein] → H+ + ACP + ocdca in the cytosol. RXN-9548 (EC 3.1.2.14), no gene assigned.
- H+ + Malonyl-acyl-carrierprotein- + cis-dec-3-enoyl-[acyl-carrier protein] → CO2 + ACP + 3-oxo-cis-dodec-5-enoyl-[acyl-carrier protein] in the cytosol. 3-oxoacyl-[acyl-carrier-protein] synthase (n-C12:1) (EC 2.3.1.179, 2.3.1.41), encoded by CP118969_1_1752.
- H+ + NADPH + 3-oxo-cis-dodec-5-enoyl-[acyl-carrier protein] ⇌ NADP + (R)-3-hydroxy-cis-dodec-5-enoyl-[acyl-carrier protein] in the cytosol. 3-oxoacyl-[acyl-carrier-protein] reductase (n-C12:1) (EC 1.1.1.100), no gene assigned.
- (R)-3-hydroxy-cis-dodec-5-enoyl-[acyl-carrier protein] → H2O + trans-3-cis-5-dodecenoyl-[acyl-carrier protein] in the cytosol. 3-hydroxyacyl-[acyl-carrier-protein] dehydratase (n-C12:1) (EC 4.2.1.59), encoded by CP118969_1_1750 or CP118969_1_1948.
- H+ + NADH + trans-3-cis-5-dodecenoyl-[acyl-carrier protein] ⇌ NAD + cis-dodec-5-enoyl-[acyl-carrier protein] in the cytosol. enoyl-[acyl-carrier-protein] reductase (NADH) (n-C12:1) (EC 1.3.1.9), encoded by CP118969_1_1947.
- H+ + Malonyl-acyl-carrierprotein- + cis-dodec-5-enoyl-[acyl-carrier protein] → CO2 + ACP + 3-oxo-cis-myristol-7-eoyl-[acyl-carrier protein] in the cytosol. 3-oxoacyl-[acyl-carrier-protein] synthase (n-C14:1) (EC 2.3.1.179, 2.3.1.41), encoded by CP118969_1_1752.
- H+ + NADPH + 3-oxo-cis-myristol-7-eoyl-[acyl-carrier protein] ⇌ NADP + (R)-3-hydroxy-cis-myristol-7-eoyl-[acyl-carrier protein] in the cytosol. 3-oxoacyl-[acyl-carrier-protein] reductase (n-C14:1) (EC 1.1.1.100), no gene assigned.
- (R)-3-hydroxy-cis-myristol-7-eoyl-[acyl-carrier protein] → H2O + trans-3-cis-7-myristoleoyl-[acyl-carrier protein] in the cytosol. 3-hydroxyacyl-[acyl-carrier-protein] dehydratase (n-C14:1) (EC 4.2.1.59), encoded by CP118969_1_1750 or CP118969_1_1948.
- H+ + NADH + trans-3-cis-7-myristoleoyl-[acyl-carrier protein] ⇌ NAD + Tetradecenoyl-ACP in the cytosol. enoyl-[acyl-carrier-protein] reductase (NADH) (n-C14:1) (EC 1.3.1.9), encoded by CP118969_1_1947.
- H+ + Malonyl-acyl-carrierprotein- + Tetradecenoyl-ACP → CO2 + ACP + 3-oxo-cis-palm-9-eoyl-[acyl-carrier protein] in the cytosol. 3-oxoacyl-[acyl-carrier-protein] synthase (n-C16:1) (EC 2.3.1.179, 2.3.1.41), encoded by CP118969_1_1752.
- H+ + NADPH + 3-oxo-cis-palm-9-eoyl-[acyl-carrier protein] ⇌ NADP + (R)-3-hydroxy-cis-palm-9-eoyl-[acyl-carrier protein] in the cytosol. 3-oxoacyl-[acyl-carrier-protein] reductase (n-C16:1) (EC 1.1.1.100), no gene assigned.
- (R)-3-hydroxy-cis-palm-9-eoyl-[acyl-carrier protein] → H2O + trans-3-cis-9-palmitoleoyl-[acyl-carrier protein] in the cytosol. 3-hydroxyacyl-[acyl-carrier-protein] dehydratase (n-C16:1) (EC 4.2.1.59), encoded by CP118969_1_1750 or CP118969_1_1948.
- H+ + NADH + trans-3-cis-9-palmitoleoyl-[acyl-carrier protein] ⇌ NAD + Hexadecenoyl-ACP in the cytosol. enoyl-[acyl-carrier-protein] reductase (NADH) (n-C16:1) (EC 1.3.1.9), encoded by CP118969_1_1947.
- H+ + Malonyl-acyl-carrierprotein- + Hexadecenoyl-ACP → CO2 + ACP + 3-oxo-cis-vacc-11-enoyl-[acyl-carrier protein] in the cytosol. 3-oxoacyl-[acyl-carrier-protein] synthase (n-C18:1) (EC 2.3.1.179, 2.3.1.41), encoded by CP118969_1_1752.
- H+ + NADPH + 3-oxo-cis-vacc-11-enoyl-[acyl-carrier protein] ⇌ NADP + (R)-3-hydroxy-cis-vacc-11-enoyl-[acyl-carrier protein] in the cytosol. 3-oxoacyl-[acyl-carrier-protein] reductase (n-C18:1) (EC 1.1.1.100), no gene assigned.
- (R)-3-hydroxy-cis-vacc-11-enoyl-[acyl-carrier protein] → H2O + trans-3-cis-11-vacceoyl-[acyl-carrier protein] in the cytosol. 3-hydroxyacyl-[acyl-carrier-protein] dehydratase (n-C18:1) (EC 4.2.1.59), encoded by CP118969_1_1750 or CP118969_1_1948.
- H+ + NADH + trans-3-cis-11-vacceoyl-[acyl-carrier protein] ⇌ NAD + Octadecenoyl-ACP in the cytosol. enoyl-[acyl-carrier-protein] reductase (NADH) (n-C18:1) (EC 1.3.1.9), encoded by CP118969_1_1947.
- H2O + Octadecanoyl-ACP → H+ + ACP + ocdca in the cytosol. fatty-acyl-ACP hydrolase (EC 3.1.2.14), no gene assigned.
- 12 H+ + 8 NADPH + 4 Malonyl-acyl-carrierprotein- + Iso-C6:0 ACP → 4 H2O + 4 CO2 + 8 NADP + 4 ACP + Iso-C14:0 ACP in the cytosol. b-ketoacyl synthetase (Iso-C14:0) (EC 2.3.1.179, 2.3.1.41), encoded by CP118969_1_1752.
- 12 H+ + 8 NADPH + 4 Malonyl-acyl-carrierprotein- + Iso-C7:0 ACP → 4 H2O + 4 CO2 + 8 NADP + 4 ACP + iso-C15:0 ACP in the cytosol. b-ketoacyl synthetase (Iso-C15:0) (EC 2.3.1.179, 2.3.1.41), encoded by CP118969_1_1752.
- 15 H+ + 10 NADPH + 5 Malonyl-acyl-carrierprotein- + Fatty Acid (n-C5:0 ACP) → 5 H2O + 5 CO2 + 10 NADP + 5 ACP + pentadecanoyl-ACP (n-C15:0ACP) in the cytosol. b-ketoacyl synthetase (C15:0) (EC 2.3.1.179, 2.3.1.41), encoded by CP118969_1_1752.
- 15 H+ + 10 NADPH + 5 Malonyl-acyl-carrierprotein- + Iso-C6:0 ACP → 5 H2O + 5 CO2 + 10 NADP + 5 ACP + Iso-C16:0 ACP in the cytosol. b-ketoacyl synthetase (Iso-C16:0) (EC 2.3.1.179, 2.3.1.41), encoded by CP118969_1_1752.
- 18 H+ + 12 NADPH + 6 Malonyl-acyl-carrierprotein- + Fatty Acid (n-C5:0 ACP) → 6 H2O + 6 CO2 + 12 NADP + 6 ACP + heptadecanoyl-ACP (n-C17:0ACP) in the cytosol. b-ketoacyl synthetase (C17:0) (EC 2.3.1.179, 2.3.1.41), encoded by CP118969_1_1752.